Pathway: Methane metabolism - Dolichospermum sp. DL01
KEGG pathway doc00680
Organism: Dolichospermum sp. DL01 (Prokaryotes > Bacteria > Cyanobacteriota > Dolichospermum)
Genes are placed on KEGG's reference pathway by orthology. The organism may not use every step.
Only part of this genome's gene assignments is listed here.
Class: Metabolism > Energy metabolism

Methane is metabolized principally by methanotrophs and methanogens in the global carbon cycle. Methanotrophs consume methane as the only source of carbon, while methanogens produce methane as a metabolic byproduct. Methylotrophs, which are microorganisms that can obtain energy for growth by oxidizing one-carbon compounds, such as methanol and methane, are situated between methanotrophs and methanogens. Methanogens can obtain energy for growth by converting a limited number of substrates to methane under anaerobic conditions. Three types of methanogenic pathways are known: CO2 to methane, methanol to methane, and acetate to methane. Methanogens use 2-mercaptoethanesulfonate (CoM; coenzyme M) as the terminal methyl carrier in methanogenesis and have four enzymes for CoM biosynthesis. Coenzyme B-Coenzyme M heterodisulfide reductase (Hdr), requiring for the final reaction steps of methanogenic pathway, is divided into two types: cytoplasmic HdrABC in most methanogens and membrane-bound HdrED in Methanosarcina species. In methanotrophs and methyltrophs methane is oxidized to form formaldehyde, which is at the diverging point for further oxidation to CO2 for energy source and assimilation for biosynthesis. There are three pathways that convert formaldehyde to C2 or C3 compounds: serine pathway, ribulose monophosphate pathway, and xylulose monophosphate pathway. The first two pathways are found in prokaryotes and the third is found in yeast. As a special case of methylotrophs, various amines can be used as carbon sources in trimethylamine metabolism.

## Formaldehyde assimilation, xylulose monophosphate pathway (module M00344, partly present)
1. Formaldehyde => Glycerone. Reaction R01440.
2. Glycerone => Glycerone phosphate. Reaction R01011.
3. Glycerone phosphate <=> D-Fructose 1,6-bisphosphate. D-Fructose 1,6-bisphosphate <=> Glycerone phosphate + D-Glyceraldehyde 3-phosphate (R01068, EC 4.1.2.13). Catalysed by fructose-bisphosphate aldolase, class II: fba (HEQ26_05845).
4. D-Fructose 1,6-bisphosphate => D-Fructose 6-phosphate. D-Fructose 1,6-bisphosphate + H2O <=> D-Fructose 6-phosphate + Orthophosphate (R00762, EC 3.1.3.11). Catalysed by fructose-1,6-bisphosphatase I: fbp (HEQ26_15020); fructose-1,6-bisphosphatase II / sedoheptulose-1,7-bisphosphatase: glpX (HEQ26_20530).

## Further reactions
  2-Phospho-D-glycerate <=> Phosphoenolpyruvate. 2-Phospho-D-glycerate <=> Phosphoenolpyruvate + H2O (R00658, EC 4.2.1.11). Catalysed by enolase 1/2/3: eno (HEQ26_01325).
  Phosphoenolpyruvate => Oxaloacetate. Orthophosphate + Oxaloacetate <=> H2O + Phosphoenolpyruvate + CO2 (R00345, EC 4.1.1.31). Catalysed by phosphoenolpyruvate carboxylase: ppc (HEQ26_10850).
  Acetate <=> Acetyl-CoA. ATP + Acetate + CoA <=> AMP + Diphosphate + Acetyl-CoA (R00235, EC 6.2.1.1). Catalysed by acetyl-CoA synthetase: acs (HEQ26_21790).
  5-Amino-6-(1-D-ribitylamino)uracil => 5-Amino-5-(4-hydroxybenzyl)-6-(D-ribitylimino)-5,6-dihydrouracil. 5-Amino-6-(1-D-ribitylamino)uracil + L-Tyrosine + S-Adenosyl-L-methionine <=> 5-Amino-5-(4-hydroxybenzyl)-6-(D-ribitylimino)-5,6-dihydrouracil + Iminoglycine + L-Methionine + 5'-Deoxyadenosine (R12161, EC 2.5.1.147). Catalysed by 5-amino-6-(D-ribitylamino)uracil---L-tyrosine 4-hydroxyphenyl transferase: cofH (HEQ26_12630).
  (2R)-O-Phospho-3-sulfolactate => (2R)-3-Sulfolactate. (2R)-O-Phospho-3-sulfolactate + H2O <=> (2R)-3-Sulfolactate + Orthophosphate (R05789, EC 3.1.3.71). Catalysed by 2-phosphosulfolactate phosphatase: HEQ26_14965, HEQ26_17385.
